Membrane Lipid Metabolism in an organism or community that the file does not name
Subsystem of SRR9206179.asm1 (Gibbons-Lab/2021_microbiome_course_data), a genome-scale metabolic model of an organism or community that the file does not name. It holds 36 reactions and 15 genes.
The model file names no subsystems; reactions are grouped by the subsystem or pathway that their identifiers have in BiGG, VMH, KEGG or MetaCyc, so a group may be only a fragment of its pathway.

reaction | equation | compartment | EC | gene rule | PMID
Acetyl-CoA carboxylase | Acetyl-CoA + ATP + Bicarbonate => ADP + H+ + Malonyl CoA + Phosphate | cytosol | 6.4.1.2 | k141_117_23 or k141_117_24 or k141_21_94 or k141_21_95 or k141_61_103 or (k141_117_23 and k141_117_24) or (k141_117_23 and k141_117_25) or (k141_117_23 and k141_21_93) or (k141_117_23 and k141_95_29) or (k141_117_24 and k141_21_94) or (k141_117_23 and k141_117_25 and k141_95_29) | -
Malonyl-CoA-ACP transacylase | Acyl carrier protein + Malonyl CoA <=> CoA + Malonyl-[acyl-carrier protein] | cytosol | 2.3.1.-, 2.3.1.0, 2.3.1.39, 2.3.1.85, 2.3.1.86 | k141_20_441 or (k141_103_56 and k141_20_441) | -
Acyl-CoA dehydrogenase (hexanoyl-CoA) | FAD + Hexanoyl-CoA (n-C6:0CoA) <=> FADH2 + Trans-Hex-2-enoyl-CoA | cytosol | 1.3.99.3 | k141_25_56 | -
3-hydroxyacyl-CoA dehydratase (3-hydroxyhexanoyl-CoA) | (S)-3-Hydroxyhexanoyl-CoA <=> H2O + Trans-Hex-2-enoyl-CoA | cytosol | 4.2.1.17, 4.2.1.74 | k141_102_22 | -
Acyl-CoA dehydrogenase (octanoyl-CoA) | FAD + Octanoyl-CoA (n-C8:0CoA) <=> FADH2 + Trans-Oct-2-enoyl-CoA | cytosol | 1.3.3.6, 1.3.8.7, 1.3.8.8, 1.3.99.-, 1.3.99.3 | k141_25_56 | -
3-hydroxyacyl-CoA dehydratase (3-hydroxyoctanoyl-CoA) | (S)-3-Hydroxyoctanoyl-CoA <=> H2O + Trans-Oct-2-enoyl-CoA | cytosol | 4.2.1.17, 4.2.1.74 | k141_102_22 | -
Acyl-CoA dehydrogenase (decanoyl-CoA) | Decanoyl-CoA (n-C10:0CoA) + FAD <=> Trans-Dec-2-enoyl-CoA + FADH2 | cytosol | 1.3.99.3 | k141_25_56 | -
3-hydroxyacyl-CoA dehydratase (3-hydroxydecanoyl-CoA) | (S)-3-Hydroxydecanoyl-CoA <=> Trans-Dec-2-enoyl-CoA + H2O | cytosol | 4.2.1.17, 4.2.1.74 | k141_102_22 | -
Acyl-CoA dehydrogenase (dodecanoyl-CoA) | Dodecanoyl-CoA (n-C12:0CoA) + FAD <=> Trans-Dodec-2-enoyl-CoA + FADH2 | cytosol | 1.3.3.6, 1.3.8.7, 1.3.8.8, 1.3.99.-, 1.3.99.3 | k141_25_56 | -
3-hydroxyacyl-CoA dehydratase (3-hydroxydodecanoyl-CoA) | (S)-3-Hydroxydodecanoyl-CoA <=> Trans-Dodec-2-enoyl-CoA + H2O | cytosol | 4.2.1.17, 4.2.1.74 | k141_102_22 | -
Acyl-CoA dehydrogenase (tetradecanoyl-CoA) | FAD + Tetradecanoyl-CoA (n-C14:0CoA) <=> FADH2 + Trans-Tetradec-2-enoyl-CoA | cytosol | 1.3.3.6, 1.3.8.7, 1.3.8.8, 1.3.8.9, 1.3.99.-, 1.3.99.3 | k141_25_56 | -
3-cis-2-trans-enoyl-CoA isomerase | Tetradecenoyl-CoA (n-C14:1CoA) <=> Trans-Tetradec-2-enoyl-CoA | cytosol | 5.3.3.8 | k141_102_22 | -
3-hydroxyacyl-CoA dehydratase (3-hydroxytetradecanoyl-CoA) | (S)-3-Hydroxytetradecanoyl-CoA <=> H2O + Trans-Tetradec-2-enoyl-CoA | cytosol | 4.2.1.17, 4.2.1.74 | k141_102_22 | -
Acyl-CoA dehydrogenase (hexadecanoyl-CoA) | FAD + Palmitoyl-CoA (n-C16:0CoA) <=> FADH2 + Trans-Hexadec-2-enoyl-CoA | cytosol | 1.3.3.6, 1.3.8.7, 1.3.8.8, 1.3.8.9, 1.3.99.-, 1.3.99.3 | k141_25_56 | -
3-cis-2-trans-enoyl-CoA isomerase | Hexadecenoyl-CoA (n-C16:1CoA) <=> Trans-Hexadec-2-enoyl-CoA | cytosol | 5.3.3.8 | k141_102_22 | -
3-hydroxyacyl-CoA dehydratase (3-hydroxyhexadecanoyl-CoA) | (S)-3-Hydroxyhexadecanoyl-CoA <=> H2O + Trans-Hexadec-2-enoyl-CoA | cytosol | 4.2.1.17, 4.2.1.74 | k141_102_22 | -
Acyl-CoA dehydrogenase (octadecanoyl-CoA) | FAD + Stearoyl-CoA (n-C18:0CoA) <=> FADH2 + Trans-Octadec-2-enoyl-CoA | cytosol | - | k141_25_56 | -
3-cis-2-trans-enoyl-CoA isomerase | Octadecenoyl-CoA (n-C18:1CoA) <=> Trans-Octadec-2-enoyl-CoA | cytosol | 5.3.3.8 | k141_102_22 | -
3-hydroxyacyl-CoA dehydratase (3-hydroxyoctadecanoyl-CoA) | (S)-3-Hydroxyoctadecanoyl-CoA <=> H2O + Trans-Octadec-2-enoyl-CoA | cytosol | 4.2.1.134, 4.2.1.17 | k141_102_22 | -
3-hydroxyacyl-CoA dehydratase (3-hydroxybutanoyl-CoA) | (S)-3-Hydroxybutanoyl-CoA <=> Crotonoyl-CoA + H2O | cytosol | 4.2.1.150, 4.2.1.17, 4.2.1.55 | k141_102_22 | -
Acyl-CoA dehydrogenase (butanoyl-CoA) | Crotonoyl-CoA + FADH2 => Butanoyl-CoA + FAD | cytosol | - | k141_25_56 or k141_25_57 or k141_25_58 | -
Acetyl-CoA C-acyltransferase (butanoyl-CoA) (r) | Acetyl-CoA + Butanoyl-CoA <=> 3-Oxohexanoyl-CoA + CoA | cytosol | 2.3.1.16, 2.3.1.9 | - | -
Acyl-CoA dehydrogenase (butanoyl-CoA) | Butanoyl-CoA + FAD => Crotonoyl-CoA + FADH2 | cytosol | 1.3.3.6, 1.3.8.1, 1.3.8.7, 1.3.99.-, 1.3.99.3 | k141_25_56 | -
3-hydroxyacyl-CoA dehydrogenase (acetoacetyl-CoA) | (S)-3-Hydroxybutanoyl-CoA + NAD+ => Acetoacetyl-CoA + H+ + NADH | cytosol | 1.1.1.35 | k141_20_67 | -
3-hydroxyacyl-CoA dehydrogenase (3-oxohexanoyl-CoA) | (S)-3-Hydroxyhexanoyl-CoA + NAD+ => 3-Oxohexanoyl-CoA + H+ + NADH | cytosol | 1.1.1.211, 1.1.1.35 | k141_20_67 | -
3-hydroxyacyl-CoA dehydrogenase (3-oxooctanoyl-CoA) | (S)-3-Hydroxyoctanoyl-CoA + NAD+ => 3-Oxooctanoyl-CoA + H+ + NADH | cytosol | 1.1.1.211, 1.1.1.35 | k141_20_67 | -
3-hydroxyacyl-CoA dehydrogenase (3-oxodecanoyl-CoA) | (S)-3-Hydroxydecanoyl-CoA + NAD+ => 3-Oxodecanoyl-CoA + H+ + NADH | cytosol | 1.1.1.211, 1.1.1.35 | k141_20_67 | -
3-hydroxyacyl-CoA dehydrogenase (3-oxododecanoyl-CoA) | (S)-3-Hydroxydodecanoyl-CoA + NAD+ => 3-Oxododecanoyl-CoA + H+ + NADH | cytosol | 1.1.1.211, 1.1.1.35 | k141_20_67 | -
3-hydroxyacyl-CoA dehydrogenase (3-oxotetradecanoyl-CoA) | (S)-3-Hydroxytetradecanoyl-CoA + NAD+ => 3-Oxotetradecanoyl-CoA + H+ + NADH | cytosol | 1.1.1.211, 1.1.1.35 | k141_20_67 | -
Acetyl-CoA C-acyltransferase (3-oxovaleryl-CoA) | Acetyl-CoA + Propanoyl-CoA <=> 3-Ocopentanoyl-CoA + CoA | cytosol | - | - | -
3-hydroxyacyl-CoA dehydrogenase (3-hydroxyacyl-CoA dehydrogenase (3-oxovaleryl-CoA)) | 3-Ocopentanoyl-CoA + H+ + NADH <=> 3-Hydroxypentoyl-CoA + NAD+ | cytosol | - | k141_20_67 | -
3-hydroxyacyl-CoA dehydratase (3-hydroxypentanoyl-CoA) | 3-Hydroxypentoyl-CoA <=> H2O + Pent-2-enoyl-CoA | cytosol | - | k141_102_22 | -
3-hydroxyacyl-CoA dehydrogenase (3-oxohexadecanoyl-CoA) | 3-Oxohexadecanoyl-CoA + H+ + NADH <=> (S)-3-Hydroxyhexadecanoyl-CoA + NAD+ | cytosol | 1.1.1.211, 1.1.1.35 | - | -
3-hydroxyacyl-CoA dehydrogenase (3-oxohexadecanoyl-CoA) | (S)-3-Hydroxyhexadecanoyl-CoA + NAD+ => 3-Oxohexadecanoyl-CoA + H+ + NADH | cytosol | 1.1.1.211, 1.1.1.35 | k141_20_67 | -
3-hydroxyacyl-CoA dehydrogenase (3-oxooctadecanoyl-CoA), peroxisomal | 3-Oxooctadecanoyl-CoA + H+ + NADH <=> (S)-3-Hydroxyoctadecanoyl-CoA + NAD+ | cytosol | 1.1.1.35 | - | -
3-hydroxyacyl-CoA dehydrogenase (3-oxooctadecanoyl-CoA) | (S)-3-Hydroxyoctadecanoyl-CoA + NAD+ => 3-Oxooctadecanoyl-CoA + H+ + NADH | cytosol | 1.1.1.35 | k141_102_22 | -